# Nucleotide metabolism - Brucella suis 1330
KEGG pathway bsi01232
Organism: Brucella suis 1330 (Prokaryotes > Bacteria > Alphaproteobacteria > Brucella)
Projected from a reference pathway through KEGG orthologs, so not all of it need apply to this organism.
Class: Pathway map

## Deoxyribonucleotide biosynthesis, ADP/GDP/CDP/UDP => dATP/dGTP/dCTP/dUTP (module M00053, complete in this genome)
Step 1: ADP => dADP. dADP + Thioredoxin disulfide + H2O <=> Thioredoxin + ADP (R02017, EC 1.17.4.1). Catalysed by ribonucleoside-diphosphate reductase alpha chain: BS1330_I1039, nrdE (BS1330_II0313); ribonucleoside-diphosphate reductase beta chain: nrdF (BS1330_II0314).
Step 2: dADP <=> dATP. ATP + dADP <=> ADP + dATP (R01137, EC 2.7.4.6). Catalysed by nucleoside-diphosphate kinase: ndk (BS1330_I0690).
Step 3: New starting compound: GDP => dGDP. dGDP + Thioredoxin disulfide + H2O <=> GDP + Thioredoxin (R02019, EC 1.17.4.1). Catalysed by ribonucleoside-diphosphate reductase alpha chain: BS1330_I1039, nrdE; ribonucleoside-diphosphate reductase beta chain: nrdF.
Step 4: dGDP <=> dGTP. ATP + dGDP <=> ADP + dGTP (R01857, EC 2.7.4.6). Catalysed by nucleoside-diphosphate kinase: ndk.
Step 5: New starting compound: CDP => dCDP. dCDP + Thioredoxin disulfide + H2O <=> Thioredoxin + CDP (R02024, EC 1.17.4.1). Catalysed by ribonucleoside-diphosphate reductase alpha chain: BS1330_I1039, nrdE; ribonucleoside-diphosphate reductase beta chain: nrdF.
Step 6: dCDP <=> dCTP. ATP + dCDP <=> ADP + dCTP (R02326, EC 2.7.4.6). Catalysed by nucleoside-diphosphate kinase: ndk.
Step 7: New starting compound: UDP <=> dUDP. dUDP + Thioredoxin disulfide + H2O <=> Thioredoxin + UDP (R02018, EC 1.17.4.1). Catalysed by ribonucleoside-diphosphate reductase alpha chain: BS1330_I1039, nrdE; ribonucleoside-diphosphate reductase beta chain: nrdF.
Step 8: dUDP <=> dUTP. ATP + dUDP <=> ADP + dUTP (R02331, EC 2.7.4.6). Catalysed by nucleoside-diphosphate kinase: ndk.

## Pyrimidine deoxyribonucleotide biosynthesis, UDP => dTTP (module M00938, complete in this genome)
Step 1: UDP <=> dUDP. Reaction R02018 (BS1330_I1039, nrdE, nrdF), as in step 7 of module M00053.
Step 2: dUDP <=> dUTP. Reaction R02331 (ndk), as in step 8 of module M00053.
Step 3: dUTP => dUMP. dUTP + H2O <=> dUMP + Diphosphate (R02100, EC 3.6.1.23). Catalysed by dUTP diphosphatase: dut (BS1330_I1669).
Step 4: dUMP => dTMP. dUMP + 5,10-Methylenetetrahydrofolate <=> Dihydrofolate + dTMP (R02101, EC 2.1.1.45). Catalysed by thymidylate synthase: thyA (BS1330_I1393).
Step 5: dTMP => dTDP. ATP + dTMP <=> ADP + dTDP (R02094, EC 2.7.4.9). Catalysed by dTMP kinase: tmk (BS1330_I0988).
Step 6: dTDP <=> dTTP. ATP + dTDP <=> ADP + dTTP (R02093, EC 2.7.4.6). Catalysed by nucleoside-diphosphate kinase: ndk.

## Guanine ribonucleotide biosynthesis, IMP => GDP,GTP (module M00050, complete in this genome)
Step 1: IMP => Xanthosine 5'-phosphate. IMP + NAD+ + H2O <=> Xanthosine 5'-phosphate + NADH + H+ (R01130, EC 1.1.1.205). Catalysed by IMP dehydrogenase: guaB (BS1330_II0349).
Step 2: Xanthosine 5'-phosphate => GMP. ATP + Xanthosine 5'-phosphate + Ammonia <=> AMP + Diphosphate + GMP (R01230, EC 6.3.5.2). Catalysed by GMP synthase (glutamine-hydrolysing): guaA (BS1330_II0358). Alternatively: ATP + Xanthosine 5'-phosphate + L-Glutamine + H2O <=> AMP + Diphosphate + GMP + L-Glutamate (R01231, EC 6.3.5.2). Catalysed by GMP synthase (glutamine-hydrolysing): guaA.
Step 3: GMP <=> GDP. ATP + GMP <=> ADP + GDP (R00332, EC 2.7.4.8). Catalysed by guanylate kinase: gmk (BS1330_I0465).
Step 4: GDP <=> GTP. ATP + GDP <=> ADP + GTP (R00330, EC 2.7.4.6). Catalysed by nucleoside-diphosphate kinase: ndk.

## Pyrimidine ribonucleotide biosynthesis, UMP => UDP/UTP,CDP/CTP (module M00052, complete in this genome)
Step 1: UMP <=> UDP. ATP + UMP <=> ADP + UDP (R00158, EC 2.7.4.22). Catalysed by uridylate kinase: pyrH (BS1330_I1156).
Step 2: UDP <=> UTP. ATP + UDP <=> ADP + UTP (R00156, EC 2.7.4.6). Catalysed by nucleoside-diphosphate kinase: ndk.
Step 3: UTP => CTP. ATP + UTP + Ammonia <=> ADP + Orthophosphate + CTP (R00571, EC 6.3.4.2). Catalysed by CTP synthase: pyrG (BS1330_I1130). Alternatively: ATP + UTP + L-Glutamine + H2O <=> ADP + Orthophosphate + CTP + L-Glutamate (R00573, EC 6.3.4.2). Catalysed by CTP synthase: pyrG.
Step 4: CTP <=> CDP. ATP + CDP <=> ADP + CTP (R00570, EC 2.7.4.6). Catalysed by nucleoside-diphosphate kinase: ndk.

## Adenine ribonucleotide degradation, AMP => Urate (module M00958, complete in this genome)
Step 1: AMP => IMP. Reaction R00181. No gene is listed for this step.
Step 2: IMP => Inosine. IMP + H2O <=> Inosine + Orthophosphate (R01126, EC 3.1.3.5). Catalysed by 5'/3'-nucleotidase: surE (BS1330_I0882).
Step 3: From the substrate of step 1: AMP => Adenosine. AMP + H2O <=> Adenosine + Orthophosphate (R00183, EC 3.1.3.5). Catalysed by 5'/3'-nucleotidase: surE.
Step 4: Adenosine => Inosine. Adenosine + H2O <=> Inosine + Ammonia (R01560, EC 3.5.4.4). Catalysed by purine-nucleoside/S-methyl-5'-thioadenosine phosphorylase / adenosine deaminase: BS1330_I1524.
Step 5: Inosine <=> Hypoxanthine. Inosine + Orthophosphate <=> Hypoxanthine + alpha-D-Ribose 1-phosphate (R01863, EC 2.4.2.1). Catalysed by purine-nucleoside/S-methyl-5'-thioadenosine phosphorylase / adenosine deaminase: BS1330_I1524.
Step 6: Hypoxanthine => Xanthine. Hypoxanthine + NAD+ + H2O <=> Xanthine + NADH + H+ (R01768, EC 1.17.1.4). Catalysed by xanthine dehydrogenase small subunit: BS1330_I0350; xanthine dehydrogenase large subunit: BS1330_I0351.
Step 7: Xanthine => Urate. Xanthine + NAD+ + H2O <=> Urate + NADH + H+ (R02103, EC 1.17.1.4). Catalysed by xanthine dehydrogenase small subunit: BS1330_I0350; xanthine dehydrogenase large subunit: BS1330_I0351.

## Adenine ribonucleotide biosynthesis, IMP => ADP,ATP (module M00049, complete in this genome)
Step 1: IMP => N6-(1,2-Dicarboxyethyl)-AMP. GTP + IMP + L-Aspartate <=> GDP + Orthophosphate + N6-(1,2-Dicarboxyethyl)-AMP (R01135, EC 6.3.4.4). Catalysed by adenylosuccinate synthase: purA (BS1330_I1677).
Step 2: N6-(1,2-Dicarboxyethyl)-AMP => AMP. N6-(1,2-Dicarboxyethyl)-AMP <=> Fumarate + AMP (R01083, EC 4.3.2.2). Catalysed by adenylosuccinate lyase: purB (BS1330_I0845).
Step 3: AMP <=> ADP. ATP + AMP <=> 2 ADP (R00127, EC 2.7.4.3). Catalysed by adenylate kinase: BS1330_I0720, adk (BS1330_I1208).
Step 4: ADP <=> ATP. ATP + NDP <=> ADP + Nucleoside triphosphate (R00331, EC 2.7.4.6). Catalysed by nucleoside-diphosphate kinase: ndk.

## Guanine ribonucleotide degradation, GMP => Urate (module M00959, complete in this genome)
Step 1: GMP => Guanosine. GMP + H2O <=> Guanosine + Orthophosphate (R01227, EC 3.1.3.5). Catalysed by 5'/3'-nucleotidase: surE.
Step 2: Guanosine <=> Guanine. Guanosine + Orthophosphate <=> Guanine + alpha-D-Ribose 1-phosphate (R02147, EC 2.4.2.1). Catalysed by purine-nucleoside/S-methyl-5'-thioadenosine phosphorylase / adenosine deaminase: BS1330_I1524.
Step 3: Guanine => Xanthine. Guanine + H2O <=> Xanthine + Ammonia (R01676, EC 3.5.4.3). Catalysed by guanine deaminase: BS1330_I0355.
Step 4: Xanthine => Urate. Reaction R02103 (BS1330_I0350, BS1330_I0351), as in step 7 of module M00958.

## Further reactions
  AMP => Adenine. AMP + H2O <=> Adenine + D-Ribose 5-phosphate (R00182, EC 3.2.2.4). Catalysed by AMP nucleosidase: amn (BS1330_I0619).
  Adenine <=> AMP. AMP + Diphosphate <=> Adenine + 5-Phospho-alpha-D-ribose 1-diphosphate (R00190, EC 2.4.2.7). Catalysed by adenine phosphoribosyltransferase: apt (BS1330_I1534).
  Adenine => Hypoxanthine. Adenine + H2O <=> Hypoxanthine + Ammonia (R01244, EC 3.5.4.2). Catalysed by adenine deaminase: ade (BS1330_II0647).
  Hypoxanthine => IMP. IMP + Diphosphate <=> Hypoxanthine + 5-Phospho-alpha-D-ribose 1-diphosphate (R01132, EC 2.4.2.8). Catalysed by hypoxanthine phosphoribosyltransferase: hpt (BS1330_I1979).
  dGTP => Deoxyguanosine. dGTP + H2O <=> Deoxyguanosine + Triphosphate (R01856, EC 3.1.5.1). Catalysed by dGTPase: dgt (BS1330_I0872).
  dGMP => Deoxyguanosine. dGMP + H2O <=> Deoxyguanosine + Orthophosphate (R01968, EC 3.1.3.5, 3.1.3.89). Catalysed by 5'/3'-nucleotidase: surE; 5'-nucleotidase: BS1330_I0662.
  Guanine => GMP. GMP + Diphosphate <=> Guanine + 5-Phospho-alpha-D-ribose 1-diphosphate (R01229, EC 2.4.2.22, 2.4.2.8). Catalysed by hypoxanthine phosphoribosyltransferase: hpt; xanthine phosphoribosyltransferase: BS1330_I1042.
  dGMP <=> dGDP. ATP + dGMP <=> ADP + dGDP (R02090, EC 2.7.4.8). Catalysed by guanylate kinase: gmk.
  Uracil => UMP. UMP + Diphosphate <=> Uracil + 5-Phospho-alpha-D-ribose 1-diphosphate (R00966, EC 2.4.2.9). Catalysed by uracil phosphoribosyltransferase: upp (BS1330_II1059).
  UMP => Uridine. UMP + H2O <=> Uridine + Orthophosphate (R00963, EC 3.1.3.5). Catalysed by 5'/3'-nucleotidase: surE.
  CMP => Cytidine. CMP + H2O <=> Cytidine + Orthophosphate (R00511, EC 3.1.3.5). Catalysed by 5'/3'-nucleotidase: surE.
  CMP <=> CDP. ATP + CMP <=> ADP + CDP (R00512, EC 2.7.4.25). Catalysed by CMP/dCMP kinase: cmk (BS1330_I0026).
  dUMP => dUDP. ATP + dUMP <=> ADP + dUDP (R02098, EC 2.7.4.9). Catalysed by dTMP kinase: tmk.
  dUMP => Deoxyuridine. dUMP + H2O <=> Deoxyuridine + Orthophosphate (R02102, EC 3.1.3.5, 3.1.3.89). Catalysed by 5'/3'-nucleotidase: surE; 5'-nucleotidase: BS1330_I0662.
  dCMP => Deoxycytidine. dCMP + H2O <=> Deoxycytidine + Orthophosphate (R01664, EC 3.1.3.5, 3.1.3.89). Catalysed by 5'/3'-nucleotidase: surE; 5'-nucleotidase: BS1330_I0662.
  dCMP <=> dCDP. ATP + dCMP <=> ADP + dCDP (R01665, EC 2.7.4.25). Catalysed by CMP/dCMP kinase: cmk.
  dCTP => dUTP. dCTP + H2O <=> dUTP + Ammonia (R02325, EC 3.5.4.13). Catalysed by dCTP deaminase: BS1330_I0307.
  dTMP => Thymidine. dTMP + H2O <=> Thymidine + Orthophosphate (R01569, EC 3.1.3.5, 3.1.3.89). Catalysed by 5'/3'-nucleotidase: surE; 5'-nucleotidase: BS1330_I0662.
  dTTP => dTMP. dTTP + H2O <=> dTMP + Diphosphate (R11323, EC 3.6.1.9, 3.6.1.-). Catalysed by nucleoside triphosphate diphosphatase: mazG (BS1330_I1063); nucleoside triphosphate pyrophosphatase: maf (BS1330_I0249), maf (BS1330_I2062).
  Adenosine <=> Adenine. Adenosine + Orthophosphate <=> Adenine + alpha-D-Ribose 1-phosphate (R01561, EC 2.4.2.1). Catalysed by purine-nucleoside/S-methyl-5'-thioadenosine phosphorylase / adenosine deaminase: BS1330_I1524.
  Xanthine => Xanthosine 5'-phosphate. Xanthosine 5'-phosphate + Diphosphate <=> Xanthine + 5-Phospho-alpha-D-ribose 1-diphosphate (R02142, EC 2.4.2.22, 2.4.2.8). Catalysed by hypoxanthine phosphoribosyltransferase: hpt; xanthine phosphoribosyltransferase: BS1330_I1042.
  Xanthosine 5'-phosphate => Xanthosine. Xanthosine 5'-phosphate + H2O <=> Xanthosine + Orthophosphate (R02719, EC 3.1.3.5). Catalysed by 5'/3'-nucleotidase: surE.
  ATP => AMP. ATP + H2O <=> AMP + Diphosphate (R00087, EC 3.6.1.9). Catalysed by nucleoside triphosphate diphosphatase: mazG.
  GTP => GMP. GTP + H2O <=> GMP + Diphosphate (R00426, EC 3.6.1.9). Catalysed by nucleoside triphosphate diphosphatase: mazG.
  UTP => UMP. UTP + H2O <=> UMP + Diphosphate (R00662, EC 3.6.1.9, 3.6.1.-). Catalysed by nucleoside triphosphate diphosphatase: mazG; nucleoside triphosphate pyrophosphatase: maf.
  CTP => CMP. CTP + H2O <=> CMP + Diphosphate (R00515, EC 3.6.1.9, 3.6.1.-). Catalysed by nucleoside triphosphate diphosphatase: mazG; nucleoside triphosphate pyrophosphatase: maf.
  XTP => Xanthosine 5'-phosphate. XTP + H2O <=> Xanthosine 5'-phosphate + Diphosphate (R02720, EC 3.6.1.66). Catalysed by XTP/dITP diphosphohydrolase: BS1330_I0175.
  dIDP <=> dITP. ATP + dIDP <=> ADP + dITP (R03530, EC 2.7.4.6). Catalysed by nucleoside-diphosphate kinase: ndk.
  dITP => 2'-Deoxyinosine 5'-phosphate. dITP + H2O <=> 2'-Deoxyinosine 5'-phosphate + Diphosphate (R03531, EC 3.6.1.66). Catalysed by XTP/dITP diphosphohydrolase: BS1330_I0175.
  2'-Deoxyinosine 5'-phosphate => Deoxyinosine. 2'-Deoxyinosine 5'-phosphate + H2O <=> Deoxyinosine + Orthophosphate (R12958, EC 3.1.3.5, 3.1.3.89). Catalysed by 5'/3'-nucleotidase: surE; 5'-nucleotidase: BS1330_I0662.
  IDP <=> ITP. ATP + IDP <=> ADP + ITP (R00722, EC 2.7.4.6). Catalysed by nucleoside-diphosphate kinase: ndk.
  dAMP <=> dADP. ATP + dAMP <=> ADP + dADP (R01547, EC 2.7.4.3). Catalysed by adenylate kinase: BS1330_I0720, adk.
  dAMP => Deoxyadenosine. dAMP + H2O <=> Deoxyadenosine + Orthophosphate (R02088, EC 3.1.3.5, 3.1.3.89). Catalysed by 5'/3'-nucleotidase: surE; 5'-nucleotidase: BS1330_I0662.

## Modules complete in this genome
  Adenine ribonucleotide biosynthesis, IMP => ADP,ATP (M00049)
  Guanine ribonucleotide biosynthesis, IMP => GDP,GTP (M00050)
  Pyrimidine ribonucleotide biosynthesis, UMP => UDP/UTP,CDP/CTP (M00052)
  Deoxyribonucleotide biosynthesis, ADP/GDP/CDP/UDP => dATP/dGTP/dCTP/dUTP (M00053)
  Pyrimidine deoxyribonucleotide biosynthesis, UDP => dTTP (M00938)
  Guanine ribonucleotide degradation, GMP => Urate (M00959)
  Adenine ribonucleotide degradation, AMP => Urate (M00958)
